AGORA2 Streptococcus agalactiae FSL S3 337: Tetrahydrobiopterin metabolism
Organism: Streptococcus agalactiae FSL S3 337
3 reactions and 3 genes.

1. 6, 7-Dihydropteridine Reductase (DHPR), EC 1.5.1.34
   6,7-dihydrobiopterin + H+ + NADH => NAD+ + 5,6,7,8-tetrahydrobiopterin  (cytosol)
   Genes: SAG0037_RS118985 or SAG0037_RS117620

2. GTP Cyclohydrolase I (GTPCI), EC 3.5.4.16
   GTP + H2O => 7,8-dihydroneopterin 3-triphosphate(4-) + Formate + H+  (cytosol)
   Genes: 1154795.3.289_1.peg

3. NADPH:6, 7-Dihydropteridine Oxidoreductase Ec:1.5.1.34 (r0398)
   6,7-dihydrobiopterin + H+ + NADPH => NADP+ + 5,6,7,8-tetrahydrobiopterin  (cytosol)
   Genes: SAG0037_RS118985 or SAG0037_RS117620

Genes: SAG0037_RS118985, SAG0037_RS117620, 1154795.3.289_1.peg